A KEGG organism pathway
Organism: Staphylococcus aureus subsp. aureus ST228/16035 (MRSA) (Prokaryotes > Bacteria > Bacilli > Staphylococcus)
Genes are placed on KEGG's reference pathway by orthology. The organism may not use every step.

## Reaction sequence 1
1) D-Ribulose 5-phosphate + Formaldehyde <=> D-arabino-Hex-3-ulose 6-phosphate (R05338, EC 4.1.2.43). Catalysed by 3-hexulose-6-phosphate synthase: SAI4T8_1004400.
2) D-arabino-Hex-3-ulose 6-phosphate <=> D-Fructose 6-phosphate (R05339, EC 5.3.1.27). Catalysed by 6-phospho-3-hexuloisomerase: SAI4T8_1004410.
3) D-Fructose 6-phosphate => D-Fructose 1,6-bisphosphate. ATP + D-Fructose 6-phosphate <=> ADP + D-Fructose 1,6-bisphosphate (R00756, EC 2.7.1.11). Catalysed by 6-phosphofructokinase 1: pfkA (SAI4T8_1012390).
4) D-Fructose 1,6-bisphosphate <=> D-Glyceraldehyde 3-phosphate. D-Fructose 1,6-bisphosphate <=> Glycerone phosphate + D-Glyceraldehyde 3-phosphate (R01068, EC 4.1.2.13). Catalysed by fructose-bisphosphate aldolase, class I: fda (SAI4T8_1019470); fructose-bisphosphate aldolase, class II: SAI4T8_1015660.

## Further reactions
  Glycine => L-Serine. 5,10-Methylenetetrahydrofolate + Glycine + H2O <=> Tetrahydrofolate + L-Serine (R00945, EC 2.1.2.1). Catalysed by glycine hydroxymethyltransferase: glyA (SAI4T8_1015570).
  2-Phospho-D-glycerate <=> Phosphoenolpyruvate. 2-Phospho-D-glycerate <=> Phosphoenolpyruvate + H2O (R00658, EC 4.2.1.11). Catalysed by enolase 1/2/3: eno (SAI4T8_1006100).
  Acetate <=> Acetyl phosphate. ATP + Acetate <=> ADP + Acetyl phosphate (R00315, EC 2.7.2.1). Catalysed by acetate kinase: ackA (SAI4T8_1012500).
  Acetyl phosphate <=> Acetyl-CoA. Acetyl-CoA + Orthophosphate <=> CoA + Acetyl phosphate (R00230, EC 2.3.1.8). Catalysed by phosphate acetyltransferase: pta (SAI4T8_1004520).
  Acetate <=> Acetyl-CoA. ATP + Acetate + CoA <=> AMP + Diphosphate + Acetyl-CoA (R00235, EC 6.2.1.1). Catalysed by acetyl-CoA synthetase: SAI4T8_1019490, acs (SAI4T8_1012710).
  D-Fructose 1,6-bisphosphate => D-Fructose 6-phosphate. D-Fructose 1,6-bisphosphate + H2O <=> D-Fructose 6-phosphate + Orthophosphate (R00762, EC 3.1.3.11). Catalysed by fructose-1,6-bisphosphatase III: fbp (SAI4T8_1018740).
  3-Phospho-D-glycerate => 3-Phosphonooxypyruvate. 3-Phospho-D-glycerate + NAD+ <=> 3-Phosphonooxypyruvate + NADH + H+ (R01513, EC 1.1.1.95). Catalysed by D-3-phosphoglycerate dehydrogenase / 2-oxoglutarate reductase: serA (SAI4T8_1012620).
  L-Serine => 5,10-Methylenetetrahydromethanopterin. L-Serine + 5,6,7,8-Tetrahydromethanopterin <=> 5,10-Methylenetetrahydromethanopterin + Glycine + H2O (R09099, EC 2.1.2.1). Catalysed by glycine hydroxymethyltransferase: glyA.
  2-Phospho-D-glycerate <=> 3-Phospho-D-glycerate (R01518, EC 5.4.2.11, 5.4.2.12). Catalysed by 2,3-bisphosphoglycerate-dependent phosphoglycerate mutase: SAI4T8_1002850, gpm (SAI4T8_1017920); 2,3-bisphosphoglycerate-independent phosphoglycerate mutase: pgm (SAI4T8_1006090).
  Formate => CO2. Formate + NAD+ <=> H+ + CO2 + NADH (R00519, EC 1.17.1.9). Catalysed by formate dehydrogenase: fdh (SAI4T8_1001270); formate dehydrogenase major subunit: SAI4T8_1017050.

## Compounds on the reference map, across all species
CO2; Pyruvate; Acetyl-CoA; Acetate; Oxaloacetate; Glycine; Glyoxylate; Formate; L-Serine; Formaldehyde; Phosphoenolpyruvate; L-Tyrosine; D-Fructose 6-phosphate; Tetrahydrofolate; Glycerone phosphate; D-Glyceraldehyde 3-phosphate; Methanol; 5,10-Methylenetetrahydrofolate; (S)-Malate; Hydroxypyruvate; Glycerone; 3-Phospho-D-glycerate; D-Ribulose 5-phosphate; Methylamine; Acetyl phosphate; D-Xylulose 5-phosphate; CO; D-Glycerate; 2-Oxoadipate; D-Fructose 1,6-bisphosphate; Tyramine; Dimethylamine; Trimethylamine; Sulfoacetaldehyde; 2-Phospho-D-glycerate; Methanofuran; Coenzyme F420; Formylmethanofuran; O-Phospho-L-serine; S-Formylglutathione; N-Methyl-L-glutamate; Reduced coenzyme F420; Trimethylamine N-oxide; 5,6,7,8-Tetrahydromethanopterin; 5-Formyl-5,6,7,8-tetrahydromethanopterin; Methane; 3-Phosphonooxypyruvate; Coenzyme M; 2-(Methylthio)ethanesulfonate; 5,10-Methenyltetrahydromethanopterin; L-Malyl-CoA; 5,10-Methylenetetrahydromethanopterin; 5-Methyl-5,6,7,8-tetrahydromethanopterin; Coenzyme B; 5-Amino-6-(1-D-ribitylamino)uracil; Coenzyme M 7-mercaptoheptanoylthreonine-phosphate heterodisulfide; 3-Sulfopyruvate; D-arabino-Hex-3-ulose 6-phosphate; (2R)-O-Phospho-3-sulfolactate; (2R)-3-Sulfolactate; S-(Hydroxymethyl)glutathione; (R)-(Homo)2-citrate; 2-Oxopimelate; 2-Oxosuberate; 7-Oxoheptanoic acid; 7-Mercaptoheptanoic acid; 7-Mercaptoheptanoylthreonine; (-)-threo-Iso(homo)2-citrate; (R)-(Homo)3-citrate; (-)-threo-Iso(homo)3-citrate; 5-Methyl-H4SPT; Tetrahydrosarcinapterin; Coenzyme F420-3; Coenzyme F420-1; Coenzyme F420-0; 7,8-Didemethyl-8-hydroxy-5-deazariboflavin; (2S)-Lactyl-2-diphospho-5'-guanosine; (2S)-2-Phospholactate; cis-(Homo)2-aconitate; cis-(Homo)3-aconitate; gamma-Glutamyltyramine; (5-Formylfuran-3-yl)methyl phosphate; [5-(Aminomethyl)furan-3-yl]methyl phosphate; [5-(Aminomethyl)furan-3-yl]methyl diphosphate; (4-{4-[2-(gamma-L-Glutamylamino)ethyl]phenoxymethyl}furan-2-yl)methanamine; 5-Amino-5-(4-hydroxybenzyl)-6-(D-ribitylimino)-5,6-dihydrouracil; Dehydro coenzyme F420-0; Enolpyruvoyl-2-diphospho-5'-guanosine

The pathway described above: Methane metabolism - Staphylococcus aureus subsp. aureus ST228/16035 (MRSA)
KEGG pathway sauq00680
Class: Metabolism > Energy metabolism

Methane is metabolized principally by methanotrophs and methanogens in the global carbon cycle. Methanotrophs consume methane as the only source of carbon, while methanogens produce methane as a metabolic byproduct. Methylotrophs, which are microorganisms that can obtain energy for growth by oxidizing one-carbon compounds, such as methanol and methane, are situated between methanotrophs and methanogens. Methanogens can obtain energy for growth by converting a limited number of substrates to methane under anaerobic conditions. Three types of methanogenic pathways are known: CO2 to methane, methanol to methane, and acetate to methane. Methanogens use 2-mercaptoethanesulfonate (CoM; coenzyme M) as the terminal methyl carrier in methanogenesis and have four enzymes for CoM biosynthesis. Coenzyme B-Coenzyme M heterodisulfide reductase (Hdr), requiring for the final reaction steps of methanogenic pathway, is divided into two types: cytoplasmic HdrABC in most methanogens and membrane-bound HdrED in Methanosarcina species. In methanotrophs and methyltrophs methane is oxidized to form formaldehyde, which is at the diverging point for further oxidation to CO2 for energy source and assimilation for biosynthesis. There are three pathways that convert formaldehyde to C2 or C3 compounds: serine pathway, ribulose monophosphate pathway, and xylulose monophosphate pathway. The first two pathways are found in prokaryotes and the third is found in yeast. As a special case of methylotrophs, various amines can be used as carbon sources in trimethylamine metabolism.

## Modules complete in this genome
  Formaldehyde assimilation, ribulose monophosphate pathway (M00345)

## Related pathways
  Glycolysis / Gluconeogenesis; Pentose phosphate pathway; Glycine, serine and threonine metabolism; Lysine biosynthesis; Glyoxylate and dicarboxylate metabolism; Other carbon fixation pathways; Riboflavin metabolism; Folate biosynthesis; Nitrogen metabolism; Sulfur metabolism
